A KEGG organism pathway
Organism: Francisella tularensis subsp. tularensis NE061598 (Prokaryotes > Bacteria > other Gammaproteobacteria > Francisella)
Genes are placed on KEGG's reference pathway by orthology. The organism may not use every step.

Reaction sequence 1 (genes listed for only part of it)
1. Acetyl-CoA + Oxaloacetate <=> Citrate. Citrate + CoA <=> Acetyl-CoA + H2O + Oxaloacetate (R00351, EC 2.3.3.1). Catalysed by citrate synthase: NE061598_00390.
2. Citrate <=> cis-Aconitate. Citrate <=> cis-Aconitate + H2O (R01325, EC 4.2.1.3). Catalysed by aconitate hydratase A / 2-methylisocitrate dehydratase: NE061598_00475.
3. cis-Aconitate <=> Isocitrate. Isocitrate <=> cis-Aconitate + H2O (R01900, EC 4.2.1.3). Catalysed by aconitate hydratase A / 2-methylisocitrate dehydratase: NE061598_00475.
4. Isocitrate => Glyoxylate. Reaction R00479. No gene is listed for this step.
5. Acetyl-CoA + Glyoxylate => (S)-Malate. Reaction R00472 or R00473 then R10612. No gene is listed for this step.
6. (S)-Malate <=> Oxaloacetate. (S)-Malate + NAD+ <=> Oxaloacetate + NADH + H+ (R00342, EC 1.1.1.37). Catalysed by malate dehydrogenase: NE061598_03030.

Further reactions
* 2-Phosphoglycolate => Glycolate. 2-Phosphoglycolate + H2O <=> Glycolate + Orthophosphate (R01334, EC 3.1.3.18). Catalysed by phosphoglycolate phosphatase: NE061598_02735.
* Glycine => L-Serine. 5,10-Methylenetetrahydrofolate + Glycine + H2O <=> Tetrahydrofolate + L-Serine (R00945, EC 2.1.2.1). Catalysed by glycine hydroxymethyltransferase: glyA (NE061598_07180).
* Glycine => Ammonia. Glycine + Tetrahydrofolate + NAD+ <=> 5,10-Methylenetetrahydrofolate + Ammonia + CO2 + NADH + H+ (R01221, EC 1.4.1.27). Catalysed by glycine cleavage system P protein (glycine dehydrogenase) subunit 1: NE061598_02280; glycine cleavage system P protein (glycine dehydrogenase) subunit 2: NE061598_02285; dihydrolipoyl dehydrogenase: NE061598_08290; glycine cleavage system T protein (aminomethyltransferase): gcvT (NE061598_02270); glycine cleavage system H protein: NE061598_02275, NE061598_04650.
* Formate <=> CO2. Formate + NAD+ <=> H+ + CO2 + NADH (R00519, EC 1.17.1.9). Catalysed by formate dehydrogenase: NE061598_09595.
* L-Glutamate => L-Glutamine. ATP + L-Glutamate + Ammonia <=> ADP + Orthophosphate + L-Glutamine (R00253, EC 6.3.1.2). Catalysed by glutamine synthetase: NE061598_01110.

Other genes on the map
* NE061598_04355: acyl-coenzyme

The pathway described above: Glyoxylate and dicarboxylate metabolism - Francisella tularensis subsp. tularensis NE061598
KEGG pathway ftr00630
Class: Metabolism > Carbohydrate metabolism

Modules complete in this genome
* Glycine cleavage system (M00621)
